One subsystem of Path2Models BMID000000142129, a genome-scale metabolic model of Streptococcus suis ST1: 4 reactions and 4 genes.
The model assigns no subsystems; reactions are grouped by the KEGG pathway of their KEGG reaction, so a group may be only a fragment of its pathway. Arrows are two-way because the pipeline did not curate directions.

- CoA + acetyl phosphate(2-) ⇌ acetyl-CoA(4-) + phosphate in the intracellular. acetyl-CoA:phosphate acetyltransferase (EC 2.3.1.8), encoded by SSUST1_0884.
- acetyl phosphate(2-) + ADP ⇌ acetate + ATP in the intracellular. ATP:acetate phosphotransferase (EC 2.7.2.1, 2.7.2.15), encoded by SSUST1_0147.
- H2O + NAD(+) + L-glutamate ⇌ H(+) + NADH(2-) + NH4(+) + 2-oxoglutarate in the intracellular. L-glutamate:NAD+ oxidoreductase (deaminating) (EC 1.4.1.2, 1.4.1.3, 1.4.1.4), encoded by SSUST1_0247.
- H2O + L-alanine zwitterion + NAD(+) ⇌ H(+) + NADH(2-) + NH4(+) + pyruvate in the intracellular. L-Alanine:NAD+ oxidoreductase (deaminating) (EC 1.4.1.1), encoded by SSUST1_0353.

Subsystem: Taurine and hypotaurine metabolism